One subsystem of SRR9220559.asm1 (Gibbons-Lab/2021_microbiome_course_data), a genome-scale metabolic model of an organism or community that the file does not name: 285 reactions and 13 genes (part 2 of 2).
The model file names no subsystems; reactions are grouped by the subsystem or pathway that their identifiers have in BiGG, VMH, KEGG or MetaCyc, so a group may be only a fragment of its pathway.

- D-Glyceraldehyde [extracellular space] ⇌ D-Glyceraldehyde [periplasm]. Glyceraldehyde transport via diffusion (extracellular to periplasm), encoded by k141_111_2 or k141_127_60 or k141_162_41 or k141_18_21 or k141_199_22.
- Glycine betaine [extracellular space] ⇌ Glycine betaine [periplasm]. Glycine betaine transport via diffusion (extracellular to periplasm), encoded by k141_111_2 or k141_127_60 or k141_162_41 or k141_18_21 or k141_199_22.
- Glycerol 2-phosphate [extracellular space] ⇌ Glycerol 2-phosphate [periplasm]. Glycerol-2-phosphate transport via diffusion (extracellular to periplasm), encoded by k141_111_2 or k141_127_60 or k141_162_41 or k141_18_21 or k141_199_22.
- Glycerol 3-phosphate [extracellular space] ⇌ Glycerol 3-phosphate [periplasm]. Glycerol-3-phosphate transport via diffusion (extracellular to periplasm), encoded by k141_111_2 or k141_127_60 or k141_162_41 or k141_18_21 or k141_199_22.
- (R)-Glycerate [extracellular space] ⇌ (R)-Glycerate [periplasm]. D-glycerate transport via diffusion (extracellular to periplasm), encoded by k141_111_2 or k141_127_60 or k141_162_41 or k141_18_21 or k141_199_22.
- Glycolate [extracellular space] ⇌ Glycolate [periplasm]. Glycolate transport via diffusion (extracellular to periplasm), encoded by k141_111_2 or k141_127_60 or k141_162_41 or k141_18_21 or k141_199_22.
- Glycerol [extracellular space] ⇌ Glycerol [periplasm]. Glycerol transport via diffusion (extracellular to periplasm), encoded by k141_111_2 or k141_127_60 or k141_162_41 or k141_18_21 or k141_199_22.
- Glycine [extracellular space] ⇌ Glycine [periplasm]. Glycine transport via diffusion (extracellular to periplasm), encoded by k141_111_2 or k141_127_60 or k141_162_41 or k141_18_21 or k141_199_22.
- GMP [extracellular space] ⇌ GMP [periplasm]. GMP transport via diffusion (extracellular to periplasm), encoded by k141_111_2 or k141_127_60 or k141_162_41 or k141_18_21 or k141_199_22.
- Guanosine [extracellular space] ⇌ Guanosine [periplasm]. Guanosine transport via diffusion (extracellular to periplasm), encoded by k141_111_2 or k141_127_60 or k141_162_41 or k141_18_21 or k141_199_22.
- Reduced glutathione [extracellular space] ⇌ Reduced glutathione [periplasm]. Glutathione transport via diffusion (extracellular to periplasm), encoded by k141_111_2 or k141_127_60 or k141_162_41 or k141_18_21 or k141_199_22.
- GTP [extracellular space] ⇌ GTP [periplasm]. GTP transport via diffusion (extracellular to periplasm), encoded by k141_111_2 or k141_127_60 or k141_162_41 or k141_18_21 or k141_199_22.
- Hydrogen peroxide [extracellular space] ⇌ Hydrogen peroxide [periplasm]. Hydrogen peroxide transport via diffusion (external), encoded by k141_111_2 or k141_127_60 or k141_162_41 or k141_18_21 or k141_199_22 (can also be spontaneous).
- H2O [extracellular space] ⇌ H2O [periplasm]. H2O transport via diffusion (extracellular to periplasm), encoded by k141_111_2 or k141_127_60 or k141_137_95 or k141_162_41 or k141_18_21 or k141_18_49 or k141_199_22 or k141_201_32 (can also be spontaneous).
- Hydrogen sulfide [extracellular space] ⇌ Hydrogen sulfide [periplasm]. H2s transport via diffusion (extracellular to periplasm), encoded by k141_111_2 or k141_127_60 or k141_162_41 or k141_18_21 or k141_199_22.
- Hydrogen [extracellular space] ⇌ Hydrogen [periplasm]. Hydrogen transport via diffusion (extracellular to periplasm), encoded by k141_111_2 or k141_127_60 or k141_162_41 or k141_18_21 or k141_199_22 or (k141_18_64 and k141_49_14).
- 3-hydroxycinnamic acid [extracellular space] ⇌ 3-hydroxycinnamic acid [periplasm]. 3-hydroxycinnamic acid transport via diffusion (extracellular to periplasm), encoded by k141_111_2 or k141_127_60 or k141_162_41 or k141_18_21 or k141_199_22.
- Mercury charged 2 [extracellular space] ⇌ Mercury charged 2 [periplasm]. Mercury (Hg+2) transport via diffusion (extracellular to periplasm), encoded by k141_111_2 or k141_127_60 or k141_162_41 or k141_18_21 or k141_199_22.
- L-Histidine [extracellular space] ⇌ L-Histidine [periplasm]. L-histidine transport via diffusion (extracellular to periplasm), encoded by k141_111_2 or k141_127_60 or k141_162_41 or k141_18_21 or k141_199_22.
- L-Homoserine [extracellular space] ⇌ L-Homoserine [periplasm]. L-homoserine transport via diffusion (extracellular to periplasm), encoded by k141_111_2 or k141_127_60 or k141_162_41 or k141_18_21 or k141_199_22.
- 3-(3-hydroxy-phenyl)propionate [extracellular space] ⇌ 3-(3-hydroxy-phenyl)propionate [periplasm]. 3-(3-hydroxyphenyl)propionate transport via diffusion (extracellular to periplasm), encoded by k141_111_2 or k141_127_60 or k141_162_41 or k141_18_21 or k141_199_22.
- Hexanoate (n-C6:0) [extracellular space] ⇌ Hexanoate (n-C6:0) [periplasm]. Hexanoate transport via diffusion (extracellular to periplasm), encoded by k141_111_2 or k141_127_60 or k141_162_41 or k141_18_21 or k141_199_22.
- Hypoxanthine [extracellular space] ⇌ Hypoxanthine [periplasm]. Hypoxanthine transport via diffusion (extracellular to periplasm), encoded by k141_111_2 or k141_127_60 or k141_162_41 or k141_18_21 or k141_199_22.
- H+ [extracellular space] ⇌ H+ [periplasm]. Proton transport via diffusion (extracellular to periplasm), encoded by k141_111_2 or k141_127_60 or k141_162_41 or k141_18_21 or k141_199_22.
- Isocitrate [extracellular space] ⇌ Isocitrate [periplasm]. Citrate transport via diffusion extracellular to periplasm, encoded by k141_127_60 or k141_162_41 or k141_18_21 or k141_199_22.
- L-Idonate [extracellular space] ⇌ L-Idonate [periplasm]. L-idonate transport via diffusion (extracellular to periplasm), encoded by k141_111_2 or k141_127_60 or k141_162_41 or k141_18_21 or k141_199_22.
- L-Isoleucine [extracellular space] ⇌ L-Isoleucine [periplasm]. L-isoleucine transport via diffusion (extracellular to periplasm), encoded by k141_111_2 or k141_127_60 or k141_162_41 or k141_18_21 or k141_199_22.
- IMP [extracellular space] ⇌ IMP [periplasm]. IMP transport via diffusion (extracellular to periplasm), encoded by k141_111_2 or k141_127_60 or k141_162_41 or k141_18_21 or k141_199_22.
- Indole [extracellular space] ⇌ Indole [periplasm]. Indole transport via diffusion (extracellular to periplasm), encoded by k141_111_2 or k141_127_60 or k141_162_41 or k141_18_21 or k141_199_22.
- Myo-Inositol [extracellular space] ⇌ Myo-Inositol [periplasm]. Inositol transport via diffusion (extracellular to periplasm), encoded by k141_111_2 or k141_127_60 or k141_162_41 or k141_18_21 or k141_199_22.
- Isethionic acid [extracellular space] ⇌ Isethionic acid [periplasm]. Isethionate transport via diffusion (extracellular to periplasm), encoded by k141_111_2 or k141_127_60 or k141_162_41 or k141_18_21 or k141_199_22.
- Potassium [extracellular space] ⇌ Potassium [periplasm]. Potassium transport via diffusion (extracellular to periplasm), encoded by k141_111_2 or k141_127_60 or k141_162_41 or k141_18_21 or k141_199_22.
- L-alanine-D-glutamate [extracellular space] ⇌ L-alanine-D-glutamate [periplasm]. L-alanyl-D-glutamate transport via diffusion (extracellular to periplasm), encoded by k141_127_60 or k141_162_41 or k141_18_21 or k141_199_22.
- L-alanine-L-glutamate [extracellular space] ⇌ L-alanine-L-glutamate [periplasm]. L-alanyl-L-glutamate transport via diffusion (extracellular to periplasm), encoded by k141_127_60 or k141_162_41 or k141_18_21 or k141_199_22.
- Lactose [extracellular space] ⇌ Lactose [periplasm]. Lactose transport via diffusion (extracellular to periplasm), encoded by k141_111_2 or k141_127_60 or k141_162_41 or k141_18_21 or k141_199_22.
- L-Leucine [extracellular space] ⇌ L-Leucine [periplasm]. L-leucine transport via diffusion (extracellular to periplasm), encoded by k141_111_2 or k141_127_60 or k141_162_41 or k141_18_21 or k141_199_22.
- Lipoate [extracellular space] ⇌ Lipoate [periplasm]. Lipoate transport via diffusion (extracellular to periplasm), encoded by k141_127_60 or k141_162_41 or k141_18_21 or k141_199_22.
- L-Lysine [extracellular space] ⇌ L-Lysine [periplasm]. L-lysine transport via diffusion (extracellular to periplasm), encoded by k141_111_2 or k141_127_60 or k141_162_41 or k141_18_21 or k141_199_22.
- L-Lyxose [extracellular space] ⇌ L-Lyxose [periplasm]. L-Lyxose transport via diffusion (extracellular to periplasm), encoded by k141_111_2 or k141_127_60 or k141_162_41 or k141_18_21 or k141_199_22.
- L-Lactate [extracellular space] ⇌ L-Lactate [periplasm]. L-lactate transport via diffusion (extracellular to periplasm), encoded by k141_111_2 or k141_127_60 or k141_162_41 or k141_18_21 or k141_199_22.
- D-Malate [extracellular space] ⇌ D-Malate [periplasm]. D-Malate transport via diffusion (extracellular to periplasm), encoded by k141_111_2 or k141_127_60 or k141_162_41 or k141_18_21 or k141_199_22.
- L-Malate [extracellular space] ⇌ L-Malate [periplasm]. Malate transport via diffusion (extracellular to periplasm), encoded by k141_111_2 or k141_127_60 or k141_162_41 or k141_18_21 or k141_199_22.
- D-Mannose 6-phosphate [extracellular space] ⇌ D-Mannose 6-phosphate [periplasm]. Mannose 6-phosphate transport via diffusion (extracellular to periplasm), encoded by k141_111_2 or k141_127_60 or k141_162_41 or k141_18_21 or k141_199_22.
- 2(alpha-D-Mannosyl)-D-glycerate [extracellular space] ⇌ 2(alpha-D-Mannosyl)-D-glycerate [periplasm]. 2-O-alpha-mannosyl-D-glycerate transport via diffusion (extracellular to periplasm), encoded by k141_111_2 or k141_127_60 or k141_162_41 or k141_18_21 or k141_199_22.
- D-Mannose [extracellular space] ⇌ D-Mannose [periplasm]. D-mannose transport via diffusion (extracellular to periplasm), encoded by k141_111_2 or k141_127_60 or k141_162_41 or k141_18_21 or k141_199_22.
- Melibiose [extracellular space] ⇌ Melibiose [periplasm]. Melibiose transport via diffusion (extracellular to periplasm), encoded by k141_111_2 or k141_127_60 or k141_162_41 or k141_18_21 or k141_199_22.
- Methanol [extracellular space] ⇌ Methanol [periplasm]. Methanol transport via diffusion (extracellular to periplasm), encoded by k141_127_60 or k141_162_41 or k141_18_21 or k141_199_22 (can also be spontaneous).
- D-Methionine [extracellular space] ⇌ D-Methionine [periplasm]. D-methionine transport via diffusion (extracellular to periplasm), encoded by k141_111_2 or k141_127_60 or k141_162_41 or k141_18_21 or k141_199_22.
- L-Methionine Sulfoxide [extracellular space] ⇌ L-Methionine Sulfoxide [periplasm]. L-methionine S-oxide diffusion (extracellular), encoded by k141_111_2 or k141_127_60 or k141_162_41 or k141_18_21 or k141_199_22.
- L-methionine-R-sulfoxide [extracellular space] ⇌ L-methionine-R-sulfoxide [periplasm]. L-methionine R-oxide diffusion (extracellular), encoded by k141_111_2 or k141_127_60 or k141_162_41 or k141_18_21 or k141_199_22.
- L-Methionine [extracellular space] ⇌ L-Methionine [periplasm]. L-methionine transport via diffusion (extracellular to periplasm), encoded by k141_111_2 or k141_127_60 or k141_162_41 or k141_18_21 or k141_199_22.
- Magnesium [extracellular space] ⇌ Magnesium [periplasm]. Magnesium (Mg+2) transport via diffusion (extracellular to periplasm), encoded by k141_111_2 or k141_127_60 or k141_162_41 or k141_18_21 or k141_199_22.
- S-Methyl-L-methionine [extracellular space] ⇌ S-Methyl-L-methionine [periplasm]. S-methyl-L-methionine transport via diffusion (extracellular to periplasm), encoded by k141_111_2 or k141_127_60 or k141_162_41 or k141_18_21 or k141_199_22.
- D-Mannitol [extracellular space] ⇌ D-Mannitol [periplasm]. Mannitol transport via diffusion (extracellular to periplasm), encoded by k141_111_2 or k141_127_60 or k141_162_41 or k141_18_21 or k141_199_22.
- Manganese [extracellular space] ⇌ Manganese [periplasm]. Manganese (Mn+2) transport via diffusion (extracellular to periplasm), encoded by k141_111_2 or k141_127_60 or k141_162_41 or k141_18_21 or k141_199_22.
- Molybdate [extracellular space] ⇌ Molybdate [periplasm]. Molybdate transport via diffusion (extracellular to periplasm), encoded by k141_111_2 or k141_127_60 or k141_162_41 or k141_18_21 or k141_199_22.
- Methanesulfonate [extracellular space] ⇌ Methanesulfonate [periplasm]. Methanesulfonate transport via diffusion (extracellular to periplasm), encoded by k141_111_2 or k141_127_60 or k141_162_41 or k141_18_21 or k141_199_22.
- Nitrous oxide [extracellular space] ⇌ Nitrous oxide [periplasm]. Nitrious oxide transport via diffusion (extracellular to periplasm), encoded by k141_111_2 or k141_127_60 or k141_162_41 or k141_18_21 or k141_199_22.
- Nicotinate [extracellular space] ⇌ Nicotinate [periplasm]. Nicotinic acid transport via diffusion (extracellular to periplasm), encoded by k141_111_2 or k141_127_60 or k141_162_41 or k141_18_21 or k141_199_22.
- Sodium [extracellular space] ⇌ Sodium [periplasm]. Sodium transport via diffusion (extracellular to periplasm), encoded by k141_111_2 or k141_127_60 or k141_162_41 or k141_18_21 or k141_199_22.
- Ammonium [extracellular space] ⇌ Ammonium [periplasm]. Ammonia transport via diffusion (extracellular to periplasm), encoded by k141_111_2 or k141_127_60 or k141_162_41 or k141_18_21 or k141_199_22 (can also be spontaneous).
- Nickel [extracellular space] ⇌ Nickel [periplasm]. Nickel transport via diffusion (extracellular to periplasm), encoded by k141_111_2 or k141_127_60 or k141_162_41 or k141_18_21 or k141_199_22.
- NMN [extracellular space] ⇌ NMN [periplasm]. NMN transport via diffusion (extracellular to periplasm), encoded by k141_111_2 or k141_127_60 or k141_162_41 or k141_18_21 or k141_199_22.
- Nitrite [extracellular space] ⇌ Nitrite [periplasm]. Nitrite transport via diffusion (extracellular to periplasm), encoded by k141_111_2 or k141_127_60 or k141_162_41 or k141_18_21 or k141_199_22.
- Nitrate [extracellular space] ⇌ Nitrate [periplasm]. Nitrate transport via diffusion (extracellular to periplasm), encoded by k141_111_2 or k141_127_60 or k141_162_41 or k141_18_21 or k141_199_22.
- Nitric oxide [extracellular space] ⇌ Nitric oxide [periplasm]. Nitric oxide transport via diffusion (extracellular to periplasm), encoded by k141_111_2 or k141_127_60 or k141_162_41 or k141_18_21 or k141_199_22.
- Superoxide anion [extracellular space] ⇌ Superoxide anion [periplasm]. Superoxide anion transport via diffusion (extracellular to periplasm), encoded by k141_111_2 or k141_127_60 or k141_162_41 or k141_18_21 or k141_199_22.
- O2 [extracellular space] ⇌ O2 [periplasm]. Oxygen transport via diffusion (extracellular to periplasm), encoded by k141_111_2 or k141_127_60 or k141_162_41 or k141_18_21 or k141_199_22 (can also be spontaneous).
- Oxaloacetate [extracellular space] ⇌ Oxaloacetate [periplasm]. Oxaloacetate transport via diffusion extracellular to periplasm (EC 5.3.2.2), encoded by k141_127_60 or k141_162_41 or k141_18_21 or k141_199_22.
- Octanoate (n-C8:0) [extracellular space] ⇌ Octanoate (n-C8:0) [periplasm]. Octanoate transport via diffusion (extracellular to periplasm), encoded by k141_111_2 or k141_127_60 or k141_162_41 or k141_18_21 or k141_199_22.
- Ornithine [extracellular space] ⇌ Ornithine [periplasm]. Ornithine transport via diffusion (extracellular to periplasm), encoded by k141_111_2 or k141_127_60 or k141_162_41 or k141_18_21 or k141_199_22.
- Orotate [extracellular space] ⇌ Orotate [periplasm]. Orotate transport via diffusion (extracellular to periplasm), encoded by k141_111_2 or k141_127_60 or k141_162_41 or k141_18_21 or k141_199_22.
- Phenylacetaldehyde [extracellular space] ⇌ Phenylacetaldehyde [periplasm]. Phenethylacetaldehyde transport via diffusion (extracellular to periplasm), encoded by k141_111_2 or k141_127_60 or k141_162_41 or k141_18_21 or k141_199_22.
- Phenethylamine [extracellular space] ⇌ Phenethylamine [periplasm]. Phenethylamine transport via diffusion (extracellular to periplasm), encoded by k141_111_2 or k141_127_60 or k141_162_41 or k141_18_21 or k141_199_22.
- Phosphoenolpyruvate [extracellular space] ⇌ Phosphoenolpyruvate [periplasm]. Phosphoenolpyruvate transport via diffusion extracellular to periplasm, encoded by k141_127_60 or k141_162_41 or k141_18_21 or k141_199_22.
- L-Phenylalanine [extracellular space] ⇌ L-Phenylalanine [periplasm]. L-phenylalanine transport via diffusion (extracellular to periplasm), encoded by k141_111_2 or k141_127_60 or k141_162_41 or k141_18_21 or k141_199_22.
- Phosphate [extracellular space] ⇌ Phosphate [periplasm]. Phosphate transport via diffusion (extracellular to periplasm), encoded by k141_111_2 or k141_127_60 or k141_162_41 or k141_18_21 or k141_199_22.
- (R)-Pantothenate [extracellular space] ⇌ (R)-Pantothenate [periplasm]. Pantothenate transport via diffusion (extracellular to periplasm), encoded by k141_111_2 or k141_127_60 or k141_162_41 or k141_18_21 or k141_199_22.
- Propanal [extracellular space] ⇌ Propanal [periplasm]. Propanal transport via diffusion (extracellular to periplasm), encoded by k141_111_2 or k141_127_60 or k141_162_41 or k141_18_21 or k141_199_22.
- Propionate (n-C3:0) [extracellular space] ⇌ Propionate (n-C3:0) [periplasm]. Propionate transport via diffusion, encoded by k141_111_2 or k141_127_60 or k141_162_41 or k141_18_21 or k141_199_22.
- Phenylpropanoate [extracellular space] ⇌ Phenylpropanoate [periplasm]. 3-phenylpropionate transport via diffusion (extracellular to periplasm), encoded by k141_111_2 or k141_127_60 or k141_162_41 or k141_18_21 or k141_199_22.
- Phosphonate [extracellular space] ⇌ Phosphonate [periplasm]. Phosphonate transport via diffusion (extracellular to periplasm), encoded by k141_111_2 or k141_127_60 or k141_162_41 or k141_18_21 or k141_199_22.
- L-Prolinylglycine [extracellular space] ⇌ L-Prolinylglycine [periplasm]. L-Prolinylglycine transport via diffusion (extracellular to periplasm), encoded by k141_111_2 or k141_127_60 or k141_162_41 or k141_18_21 or k141_199_22.
- L-Proline [extracellular space] ⇌ L-Proline [periplasm]. L-proline transport via diffusion (extracellular to periplasm), encoded by k141_111_2 or k141_127_60 or k141_162_41 or k141_18_21 or k141_199_22.
- Psicoselysine [extracellular space] ⇌ Psicoselysine [periplasm]. Psicoselysine transporter via diffusion (extracellular), encoded by k141_111_2 or k141_127_60 or k141_162_41 or k141_18_21 or k141_199_22.
- O-Phospho-L-serine [extracellular space] ⇌ O-Phospho-L-serine [periplasm]. Phospho-L-serine transport via diffusion (extracellular to periplasm), encoded by k141_111_2 or k141_127_60 or k141_162_41 or k141_18_21 or k141_199_22.
- Pseudouridine [extracellular space] ⇌ Pseudouridine [periplasm]. Pseudouridine transport via diffusion (extracellular to periplasm), encoded by k141_127_60 or k141_162_41 or k141_18_21 or k141_199_22.
- Putrescine [extracellular space] ⇌ Putrescine [periplasm]. Putrescine transport via diffusion (extracellular to periplasm), encoded by k141_111_2 or k141_127_60 or k141_162_41 or k141_18_21 or k141_199_22.
- Pyridoxamine [extracellular space] ⇌ Pyridoxamine [periplasm]. Pyridoxamine transport via diffusion (extracellular), encoded by k141_127_60 or k141_162_41 or k141_18_21 or k141_199_22.
- Pyridoxine [extracellular space] ⇌ Pyridoxine [periplasm]. Pyridoxine transport via diffusion (extracellular), encoded by k141_127_60 or k141_162_41 or k141_18_21 or k141_199_22.
- Pyridoxal [extracellular space] ⇌ Pyridoxal [periplasm]. Pyridoxal transport via diffusion (extracellular), encoded by k141_127_60 or k141_162_41 or k141_18_21 or k141_199_22.
- Pyruvate [extracellular space] ⇌ Pyruvate [periplasm]. Pyruvate transport via diffusion (extracellular to periplasm), encoded by k141_111_2 or k141_127_60 or k141_162_41 or k141_18_21 or k141_199_22.
- Quinate [extracellular space] ⇌ Quinate [periplasm]. Quinate transport via diffusion (extracellular to periplasm), encoded by k141_127_60 or k141_162_41 or k141_18_21 or k141_199_22.
- Alpha-D-Ribose 5-phosphate [extracellular space] ⇌ Alpha-D-Ribose 5-phosphate [periplasm]. Ribose 5-phosphate transport via diffusion (extracellular to periplasm), encoded by k141_111_2 or k141_127_60 or k141_162_41 or k141_18_21 or k141_199_22.
- Raffinose [extracellular space] ⇌ Raffinose [periplasm]. Raffinose transport transport via diffusion extracellular to periplasm, encoded by k141_127_60 or k141_162_41 or k141_18_21 or k141_199_22.
- D-Ribose [extracellular space] ⇌ D-Ribose [periplasm]. Ribose transport via diffusion (extracellular to periplasm), encoded by k141_111_2 or k141_127_60 or k141_162_41 or k141_18_21 or k141_199_22.
- L-Rhamnose [extracellular space] ⇌ L-Rhamnose [periplasm]. L-rhamnose transport via diffusion (extracellular to periplasm), encoded by k141_111_2 or k141_127_60 or k141_162_41 or k141_18_21 or k141_199_22.
- D-Sorbitol [extracellular space] ⇌ D-Sorbitol [periplasm]. D-sorbitol transport via diffusion (extracellular to periplasm), encoded by k141_111_2 or k141_127_60 or k141_162_41 or k141_18_21 or k141_199_22.
- Selenate [extracellular space] ⇌ Selenate [periplasm]. Selenate transport via diffusion (extracellular to periplasm), encoded by k141_127_60 or k141_162_41 or k141_18_21 or k141_199_22.
- L-Serine [extracellular space] ⇌ L-Serine [periplasm]. L-serine transport via diffusion (extracellular to periplasm), encoded by k141_111_2 or k141_127_60 or k141_162_41 or k141_18_21 or k141_199_22.
- Shikimate [extracellular space] ⇌ Shikimate [periplasm]. Shikimate transport via diffusion (extracellular to periplasm), encoded by k141_111_2 or k141_127_60 or k141_162_41 or k141_18_21 or k141_199_22.
- Selenite [extracellular space] ⇌ Selenite [periplasm]. Selenite transport via diffusion (extracellular to periplasm), encoded by k141_127_60 or k141_162_41 or k141_18_21 or k141_199_22.
- Sulfite [extracellular space] ⇌ Sulfite [periplasm]. Sulfite transport via diffusion (extracellular to periplasm), encoded by k141_111_2 or k141_127_60 or k141_162_41 or k141_18_21 or k141_199_22.
- Sulfate [extracellular space] ⇌ Sulfate [periplasm]. Sulfate transport via diffusion (extracellular to periplasm), encoded by k141_111_2 or k141_127_60 or k141_162_41 or k141_18_21 or k141_199_22.
- Spermidine [extracellular space] ⇌ Spermidine [periplasm]. Spermidine transport via diffusion (extracellular to periplasm), encoded by k141_111_2 or k141_127_60 or k141_162_41 or k141_18_21 or k141_199_22.
- Succinate [extracellular space] ⇌ Succinate [periplasm]. Succinate transport via diffusion (extracellular to periplasm), encoded by k141_111_2 or k141_127_60 or k141_162_41 or k141_18_21 or k141_199_22.
- Sucrose [extracellular space] ⇌ Sucrose [periplasm]. Sucrose transport transport via diffusion (extracellular to periplasm), encoded by k141_127_60 or k141_162_41 or k141_18_21 or k141_199_22.
- Sucrose [periplasm] → Sucrose [cytosol]. Sucrose transport via permease, encoded by k141_78_26.
- Sulfoacetate [extracellular space] ⇌ Sulfoacetate [periplasm]. Sulfoaceate transport via diffusion (extracellular to periplasm), encoded by k141_111_2 or k141_127_60 or k141_162_41 or k141_18_21 or k141_199_22.
- D-Tagatose [extracellular space] ⇌ D-Tagatose [periplasm]. D Tagatose transport via diffusion extracellular to periplasm, encoded by k141_127_60 or k141_162_41 or k141_18_21 or k141_199_22.
- D-tartrate [extracellular space] ⇌ D-tartrate [periplasm]. D-tartrate transport via diffusion (extracellular to periplasm), encoded by k141_127_60 or k141_162_41 or k141_18_21 or k141_199_22.
- L-tartrate [extracellular space] ⇌ L-tartrate [periplasm]. Tartrate transport via diffusion (extracellular to periplasm), encoded by k141_111_2 or k141_127_60 or k141_162_41 or k141_18_21 or k141_199_22.
- Taurine [extracellular space] ⇌ Taurine [periplasm]. Taurine transport via diffusion (extracellular to periplasm), encoded by k141_111_2 or k141_127_60 or k141_162_41 or k141_18_21 or k141_199_22.
- Thiocyanate [extracellular space] ⇌ Thiocyanate [periplasm]. Thiocyanate transport via diffusion (extracellular to periplasm), encoded by k141_111_2 or k141_127_60 or k141_162_41 or k141_18_21 or k141_199_22.
- Tetrathionate [extracellular space] ⇌ Tetrathionate [periplasm]. Tetrathionate transport via diffusion extracellular to periplasm, encoded by k141_127_60 or k141_162_41 or k141_18_21 or k141_199_22.
- Thymidine [extracellular space] ⇌ Thymidine [periplasm]. Thymidine transport via diffusion (extracellular to periplasm), encoded by k141_111_2 or k141_127_60 or k141_162_41 or k141_18_21 or k141_199_22.
- Thiamin [extracellular space] ⇌ Thiamin [periplasm]. Thiamine transport via diffusion (extracellular to periplasm), encoded by k141_111_2 or k141_127_60 or k141_162_41 or k141_18_21 or k141_199_22.
- L-Threonine O-3-phosphate [extracellular space] ⇌ L-Threonine O-3-phosphate [periplasm]. Phospho-L-threonine transport via diffusion (extracellular to periplasm), encoded by k141_111_2 or k141_127_60 or k141_162_41 or k141_18_21 or k141_199_22.
- L-Threonine [extracellular space] ⇌ L-Threonine [periplasm]. L-threonine transport via diffusion (extracellular to periplasm), encoded by k141_111_2 or k141_127_60 or k141_162_41 or k141_18_21 or k141_199_22.
- Thymine [extracellular space] ⇌ Thymine [periplasm]. Thymine transport via diffusion (extracellular to periplasm), encoded by k141_111_2 or k141_127_60 or k141_162_41 or k141_18_21 or k141_199_22.
- Trimethylamine N-oxide [extracellular space] ⇌ Trimethylamine N-oxide [periplasm]. Trimethylamine N-oxide transport via diffusion (extracellular to periplasm), encoded by k141_111_2 or k141_127_60 or k141_162_41 or k141_18_21 or k141_199_22.
- Trimethylamine [extracellular space] ⇌ Trimethylamine [periplasm]. Trimethylamine transport via diffusion (extracellular to periplasm), encoded by k141_111_2 or k141_127_60 or k141_162_41 or k141_18_21 or k141_199_22.
- Trehalose [extracellular space] ⇌ Trehalose [periplasm]. Trehalose transport via diffusion (extracellular to periplasm), encoded by k141_111_2 or k141_127_60 or k141_162_41 or k141_18_21 or k141_199_22.
- L-Tryptophan [extracellular space] ⇌ L-Tryptophan [periplasm]. L-tryptophan transport via diffusion (extracellular to periplasm), encoded by k141_111_2 or k141_127_60 or k141_162_41 or k141_18_21 or k141_199_22.
- Thiosulfate [extracellular space] ⇌ Thiosulfate [periplasm]. Thiosulfate transport via diffusion (extracellular to periplasm), encoded by k141_111_2 or k141_127_60 or k141_162_41 or k141_18_21 or k141_199_22.
- Tetracycline [extracellular space] ⇌ Tetracycline [periplasm]. Tetracycline transport via diffusion (extracellular to periplasm), encoded by k141_127_60 or k141_162_41 or k141_18_21 or k141_199_22.
- Tyramine [extracellular space] ⇌ Tyramine [periplasm]. Tyramine transport via diffusion (extracellular to periplasm), encoded by k141_111_2 or k141_127_60 or k141_162_41 or k141_18_21 or k141_199_22.
- Phosphotyrosine [extracellular space] ⇌ Phosphotyrosine [periplasm]. Phopho-L-tyrosine transport via diffusion (extracellular to periplasm), encoded by k141_111_2 or k141_127_60 or k141_162_41 or k141_18_21 or k141_199_22.
- L-Tyrosine [extracellular space] ⇌ L-Tyrosine [periplasm]. L-tyrosine transport via diffusion (extracellular to periplasm), encoded by k141_111_2 or k141_127_60 or k141_162_41 or k141_18_21 or k141_199_22.
- UDP-N-acetyl-D-glucosamine [extracellular space] ⇌ UDP-N-acetyl-D-glucosamine [periplasm]. UDP-N-acetyl-D-glucosamine transport via diffusion (extracellular to periplasm), encoded by k141_111_2 or k141_127_60 or k141_162_41 or k141_18_21 or k141_199_22.
- UDP-N-acetyl-D-galactosamine [extracellular space] ⇌ UDP-N-acetyl-D-galactosamine [periplasm]. UDP-N-acetyl-D-galactosamine transport via diffusion (extracellular to periplasm), encoded by k141_111_2 or k141_127_60 or k141_162_41 or k141_18_21 or k141_199_22.
- UDPgalactose [extracellular space] ⇌ UDPgalactose [periplasm]. UDPgalactose transport via diffusion (extracellular to periplasm), encoded by k141_111_2 or k141_127_60 or k141_162_41 or k141_18_21 or k141_199_22.
- UDP-D-glucuronate [extracellular space] ⇌ UDP-D-glucuronate [periplasm]. UDP-D-glucuronate transport via diffusion (extracellular to periplasm), encoded by k141_111_2 or k141_127_60 or k141_162_41 or k141_18_21 or k141_199_22.
- UDPglucose [extracellular space] ⇌ UDPglucose [periplasm]. UDPglucose transport via diffusion (extracellular to periplasm), encoded by k141_111_2 or k141_127_60 or k141_162_41 or k141_18_21 or k141_199_22.
- UMP [extracellular space] ⇌ UMP [periplasm]. UMP transport via diffusion (extracellular to periplasm), encoded by k141_111_2 or k141_127_60 or k141_162_41 or k141_18_21 or k141_199_22.
- Urate [extracellular space] ⇌ Urate [periplasm]. Uric acid transport, encoded by k141_127_60 or k141_162_41 or k141_18_21 or k141_199_22.
- Uracil [extracellular space] ⇌ Uracil [periplasm]. Uracil transport via diffusion (extracellular to periplasm), encoded by k141_111_2 or k141_127_60 or k141_162_41 or k141_18_21 or k141_199_22.
- Urea [extracellular space] ⇌ Urea [periplasm]. Urea transport via diffusion (extracellular to periplasm), encoded by k141_111_2 or k141_127_60 or k141_162_41 or k141_18_21 or k141_199_22.
- L-Valine [extracellular space] ⇌ L-Valine [periplasm]. L-valine transport via diffusion (extracellular to periplasm), encoded by k141_111_2 or k141_127_60 or k141_162_41 or k141_18_21 or k141_199_22.
- Xanthine [extracellular space] ⇌ Xanthine [periplasm]. Xanthine transport via diffusion (extracellular to periplasm), encoded by k141_111_2 or k141_127_60 or k141_162_41 or k141_18_21 or k141_199_22.
- Xanthosine 5'-phosphate [extracellular space] ⇌ Xanthosine 5'-phosphate [periplasm]. XMP transport via diffusion (extracellular to periplasm), encoded by k141_111_2 or k141_127_60 or k141_162_41 or k141_18_21 or k141_199_22.
- Xanthosine [extracellular space] ⇌ Xanthosine [periplasm]. Xanthosine transport via diffusion (extracellular to periplasm), encoded by k141_111_2 or k141_127_60 or k141_162_41 or k141_18_21 or k141_199_22.
- L-Xylulose [extracellular space] ⇌ L-Xylulose [periplasm]. L-xylulose transport via diffusion (extracellular to periplasm), encoded by k141_111_2 or k141_127_60 or k141_162_41 or k141_18_21 or k141_199_22.
- D-Xylose [extracellular space] ⇌ D-Xylose [periplasm]. D-xylose transport via diffusion (extracellular to periplasm), encoded by k141_111_2 or k141_127_60 or k141_162_41 or k141_18_21 or k141_199_22.
- Zinc [extracellular space] ⇌ Zinc [periplasm]. Zinc (Zn+2) transport via diffusion (extracellular to periplasm), encoded by k141_111_2 or k141_127_60 or k141_162_41 or k141_18_21 or k141_199_22.

Subsystem: Transport, Outer Membrane Porin